UDP-glucuronosyltransferase 1-1 (gene UGT1A1, UniProt P22309, HMDBP00483, locus 2q37); also called Bilirubin-specific UDPGT isozyme 1, UDP-glucuronosyltransferase 1-A, UDP-glucuronosyltransferase 1A1, UDPGT 1-1, UGT-1A, UGT1*1, UGT1-01, UGT1.1, UGT1A, hUG-BR1 (part 9 of 26)

Organism: Homo sapiens

Reactions
2-[5-hydroxy-3-methoxy-2-(3-methylbut-2-en-1-yl)phenyl]-1-benzofuran-5,6-diol = 3,4,5-trihydroxy-6-({5-hydroxy-2-[5-hydroxy-3-methoxy-2-(3-methylbut-2-en-1-yl)phenyl]-1-benzofuran-6-yl}oxy)oxane-2-carboxylic acid (predicted data)
2-[5-hydroxy-3-methoxy-2-(3-methylbut-2-en-1-yl)phenyl]-1-benzofuran-5,6-diol = 6-[3-(5,6-dihydroxy-1-benzofuran-2-yl)-5-methoxy-4-(3-methylbut-2-en-1-yl)phenoxy]-3,4,5-trihydroxyoxane-2-carboxylic acid (predicted data)
5-(6-hydroxy-1-benzofuran-2-yl)-4-(3-methylbut-2-en-1-yl)benzene-1,3-diol = 6-({2-[3,5-dihydroxy-2-(3-methylbut-2-en-1-yl)phenyl]-1-benzofuran-6-yl}oxy)-3,4,5-trihydroxyoxane-2-carboxylic acid (predicted data)
5-(6-hydroxy-1-benzofuran-2-yl)-4-(3-methylbut-2-en-1-yl)benzene-1,3-diol = 3,4,5-trihydroxy-6-[3-hydroxy-5-(6-hydroxy-1-benzofuran-2-yl)-4-(3-methylbut-2-en-1-yl)phenoxy]oxane-2-carboxylic acid (predicted data)
5-(6-hydroxy-1-benzofuran-2-yl)-4-(3-methylbut-2-en-1-yl)benzene-1,3-diol = 3,4,5-trihydroxy-6-[5-hydroxy-3-(6-hydroxy-1-benzofuran-2-yl)-2-(3-methylbut-2-en-1-yl)phenoxy]oxane-2-carboxylic acid (predicted data)
3-(6-hydroxy-1-benzofuran-2-yl)-5-methoxy-4-(3-methylbut-2-en-1-yl)benzene-1,2-diol = 3,4,5-trihydroxy-6-[6-hydroxy-2-(6-hydroxy-1-benzofuran-2-yl)-4-methoxy-3-(3-methylbut-2-en-1-yl)phenoxy]oxane-2-carboxylic acid (predicted data)
3-(6-hydroxy-1-benzofuran-2-yl)-5-methoxy-4-(3-methylbut-2-en-1-yl)benzene-1,2-diol = 6-({2-[2,3-dihydroxy-5-methoxy-6-(3-methylbut-2-en-1-yl)phenyl]-1-benzofuran-6-yl}oxy)-3,4,5-trihydroxyoxane-2-carboxylic acid (predicted data)
3-(6-hydroxy-1-benzofuran-2-yl)-5-methoxy-4-(3-methylbut-2-en-1-yl)benzene-1,2-diol = 3,4,5-trihydroxy-6-[2-hydroxy-3-(6-hydroxy-1-benzofuran-2-yl)-5-methoxy-4-(3-methylbut-2-en-1-yl)phenoxy]oxane-2-carboxylic acid (predicted data)
5-(6-hydroxy-1-benzofuran-2-yl)-3-methoxy-4-(3-methylbut-2-en-1-yl)benzene-1,2-diol = 3,4,5-trihydroxy-6-[6-hydroxy-4-(6-hydroxy-1-benzofuran-2-yl)-2-methoxy-3-(3-methylbut-2-en-1-yl)phenoxy]oxane-2-carboxylic acid (predicted data)
5-(6-hydroxy-1-benzofuran-2-yl)-3-methoxy-4-(3-methylbut-2-en-1-yl)benzene-1,2-diol = 6-({2-[4,5-dihydroxy-3-methoxy-2-(3-methylbut-2-en-1-yl)phenyl]-1-benzofuran-6-yl}oxy)-3,4,5-trihydroxyoxane-2-carboxylic acid (predicted data)
5-(6-hydroxy-1-benzofuran-2-yl)-3-methoxy-4-(3-methylbut-2-en-1-yl)benzene-1,2-diol = 3,4,5-trihydroxy-6-[2-hydroxy-5-(6-hydroxy-1-benzofuran-2-yl)-3-methoxy-4-(3-methylbut-2-en-1-yl)phenoxy]oxane-2-carboxylic acid (predicted data)
2-{2-[(3,3-dimethyloxiran-2-yl)methyl]-5-hydroxy-3-methoxyphenyl}-1-benzofuran-6-ol = 6-[(2-{2-[(3,3-dimethyloxiran-2-yl)methyl]-5-hydroxy-3-methoxyphenyl}-1-benzofuran-6-yl)oxy]-3,4,5-trihydroxyoxane-2-carboxylic acid (predicted data)
2-{2-[(3,3-dimethyloxiran-2-yl)methyl]-5-hydroxy-3-methoxyphenyl}-1-benzofuran-6-ol = 6-{4-[(3,3-dimethyloxiran-2-yl)methyl]-3-(6-hydroxy-1-benzofuran-2-yl)-5-methoxyphenoxy}-3,4,5-trihydroxyoxane-2-carboxylic acid (predicted data)
2-[5-hydroxy-3-methoxy-2-(3-methylbut-2-en-1-yl)phenyl]-1-benzofuran-6,7-diol = 3,4,5-trihydroxy-6-({6-hydroxy-2-[5-hydroxy-3-methoxy-2-(3-methylbut-2-en-1-yl)phenyl]-1-benzofuran-7-yl}oxy)oxane-2-carboxylic acid (predicted data)
2-[5-hydroxy-3-methoxy-2-(3-methylbut-2-en-1-yl)phenyl]-1-benzofuran-6,7-diol = 3,4,5-trihydroxy-6-({7-hydroxy-2-[5-hydroxy-3-methoxy-2-(3-methylbut-2-en-1-yl)phenyl]-1-benzofuran-6-yl}oxy)oxane-2-carboxylic acid (predicted data)
2-[5-hydroxy-3-methoxy-2-(3-methylbut-2-en-1-yl)phenyl]-1-benzofuran-6,7-diol = 6-[3-(6,7-dihydroxy-1-benzofuran-2-yl)-5-methoxy-4-(3-methylbut-2-en-1-yl)phenoxy]-3,4,5-trihydroxyoxane-2-carboxylic acid (predicted data)
2-[5-hydroxy-3-methoxy-2-(3-methylbut-2-en-1-yl)phenyl]-1-benzofuran-4,6-diol = 3,4,5-trihydroxy-6-({6-hydroxy-2-[5-hydroxy-3-methoxy-2-(3-methylbut-2-en-1-yl)phenyl]-1-benzofuran-4-yl}oxy)oxane-2-carboxylic acid (predicted data)
2-[5-hydroxy-3-methoxy-2-(3-methylbut-2-en-1-yl)phenyl]-1-benzofuran-4,6-diol = 3,4,5-trihydroxy-6-({4-hydroxy-2-[5-hydroxy-3-methoxy-2-(3-methylbut-2-en-1-yl)phenyl]-1-benzofuran-6-yl}oxy)oxane-2-carboxylic acid (predicted data)
2-[5-hydroxy-3-methoxy-2-(3-methylbut-2-en-1-yl)phenyl]-1-benzofuran-4,6-diol = 6-[3-(4,6-dihydroxy-1-benzofuran-2-yl)-5-methoxy-4-(3-methylbut-2-en-1-yl)phenoxy]-3,4,5-trihydroxyoxane-2-carboxylic acid (predicted data)
2-[3-hydroxy-2-(3-methylbut-2-en-1-yl)phenyl]-1-benzofuran-6-ol = 3,4,5-trihydroxy-6-({2-[3-hydroxy-2-(3-methylbut-2-en-1-yl)phenyl]-1-benzofuran-6-yl}oxy)oxane-2-carboxylic acid (predicted data)
2-[3-hydroxy-2-(3-methylbut-2-en-1-yl)phenyl]-1-benzofuran-6-ol = 3,4,5-trihydroxy-6-[3-(6-hydroxy-1-benzofuran-2-yl)-2-(3-methylbut-2-en-1-yl)phenoxy]oxane-2-carboxylic acid (predicted data)
Moracin D = 3,4,5-trihydroxy-6-{[2-(5-hydroxy-2,2-dimethyl-2H-chromen-7-yl)-1-benzofuran-6-yl]oxy}oxane-2-carboxylic acid (predicted data)
Moracin D = 3,4,5-trihydroxy-6-{[7-(6-hydroxy-1-benzofuran-2-yl)-2,2-dimethyl-2H-chromen-5-yl]oxy}oxane-2-carboxylic acid (predicted data)
2-(5-hydroxy-2,2-dimethyl-2H-chromen-7-yl)-1-benzofuran-5,6-diol = 3,4,5-trihydroxy-6-{[6-hydroxy-2-(5-hydroxy-2,2-dimethyl-2H-chromen-7-yl)-1-benzofuran-5-yl]oxy}oxane-2-carboxylic acid (predicted data)
2-(5-hydroxy-2,2-dimethyl-2H-chromen-7-yl)-1-benzofuran-5,6-diol = 3,4,5-trihydroxy-6-{[5-hydroxy-2-(5-hydroxy-2,2-dimethyl-2H-chromen-7-yl)-1-benzofuran-6-yl]oxy}oxane-2-carboxylic acid (predicted data)
2-(5-hydroxy-2,2-dimethyl-2H-chromen-7-yl)-1-benzofuran-5,6-diol = 6-{[7-(5,6-dihydroxy-1-benzofuran-2-yl)-2,2-dimethyl-2H-chromen-5-yl]oxy}-3,4,5-trihydroxyoxane-2-carboxylic acid (predicted data)
7-(6-hydroxy-1-benzofuran-2-yl)-2,2-dimethyl-2H-chromene-5,6-diol = 3,4,5-trihydroxy-6-{[5-hydroxy-7-(6-hydroxy-1-benzofuran-2-yl)-2,2-dimethyl-2H-chromen-6-yl]oxy}oxane-2-carboxylic acid (predicted data)
7-(6-hydroxy-1-benzofuran-2-yl)-2,2-dimethyl-2H-chromene-5,6-diol = 6-{[2-(5,6-dihydroxy-2,2-dimethyl-2H-chromen-7-yl)-1-benzofuran-6-yl]oxy}-3,4,5-trihydroxyoxane-2-carboxylic acid (predicted data)
7-(6-hydroxy-1-benzofuran-2-yl)-2,2-dimethyl-2H-chromene-5,6-diol = 3,4,5-trihydroxy-6-{[6-hydroxy-7-(6-hydroxy-1-benzofuran-2-yl)-2,2-dimethyl-2H-chromen-5-yl]oxy}oxane-2-carboxylic acid (predicted data)
2-(5-hydroxy-2,2-dimethyl-2H-chromen-7-yl)-1-benzofuran-6,7-diol = 3,4,5-trihydroxy-6-{[6-hydroxy-2-(5-hydroxy-2,2-dimethyl-2H-chromen-7-yl)-1-benzofuran-7-yl]oxy}oxane-2-carboxylic acid (predicted data)
2-(5-hydroxy-2,2-dimethyl-2H-chromen-7-yl)-1-benzofuran-6,7-diol = 3,4,5-trihydroxy-6-{[7-hydroxy-2-(5-hydroxy-2,2-dimethyl-2H-chromen-7-yl)-1-benzofuran-6-yl]oxy}oxane-2-carboxylic acid (predicted data)
2-(5-hydroxy-2,2-dimethyl-2H-chromen-7-yl)-1-benzofuran-6,7-diol = 6-{[7-(6,7-dihydroxy-1-benzofuran-2-yl)-2,2-dimethyl-2H-chromen-5-yl]oxy}-3,4,5-trihydroxyoxane-2-carboxylic acid (predicted data)
2-(5-hydroxy-2,2-dimethyl-2H-chromen-7-yl)-1-benzofuran-4,6-diol = 3,4,5-trihydroxy-6-{[6-hydroxy-2-(5-hydroxy-2,2-dimethyl-2H-chromen-7-yl)-1-benzofuran-4-yl]oxy}oxane-2-carboxylic acid (predicted data)
2-(5-hydroxy-2,2-dimethyl-2H-chromen-7-yl)-1-benzofuran-4,6-diol = 3,4,5-trihydroxy-6-{[4-hydroxy-2-(5-hydroxy-2,2-dimethyl-2H-chromen-7-yl)-1-benzofuran-6-yl]oxy}oxane-2-carboxylic acid (predicted data)
2-(5-hydroxy-2,2-dimethyl-2H-chromen-7-yl)-1-benzofuran-4,6-diol = 6-{[7-(4,6-dihydroxy-1-benzofuran-2-yl)-2,2-dimethyl-2H-chromen-5-yl]oxy}-3,4,5-trihydroxyoxane-2-carboxylic acid (predicted data)
7-(6-hydroxy-1-benzofuran-2-yl)-2-(hydroxymethyl)-2-methyl-2H-chromen-5-ol = 3,4,5-trihydroxy-6-({2-[5-hydroxy-2-(hydroxymethyl)-2-methyl-2H-chromen-7-yl]-1-benzofuran-6-yl}oxy)oxane-2-carboxylic acid (predicted data)
7-(6-hydroxy-1-benzofuran-2-yl)-2-(hydroxymethyl)-2-methyl-2H-chromen-5-ol = 3,4,5-trihydroxy-6-{[7-(6-hydroxy-1-benzofuran-2-yl)-2-(hydroxymethyl)-2-methyl-2H-chromen-5-yl]oxy}oxane-2-carboxylic acid (predicted data)
Moracin E = 3,4,5-trihydroxy-6-{[2-(7-hydroxy-2,2-dimethyl-2H-chromen-5-yl)-1-benzofuran-6-yl]oxy}oxane-2-carboxylic acid (predicted data)
Moracin E = 3,4,5-trihydroxy-6-{[5-(6-hydroxy-1-benzofuran-2-yl)-2,2-dimethyl-2H-chromen-7-yl]oxy}oxane-2-carboxylic acid (predicted data)
2-(7-hydroxy-2,2-dimethyl-2H-chromen-5-yl)-1-benzofuran-5,6-diol = 3,4,5-trihydroxy-6-{[6-hydroxy-2-(7-hydroxy-2,2-dimethyl-2H-chromen-5-yl)-1-benzofuran-5-yl]oxy}oxane-2-carboxylic acid (predicted data)
2-(7-hydroxy-2,2-dimethyl-2H-chromen-5-yl)-1-benzofuran-5,6-diol = 3,4,5-trihydroxy-6-{[5-hydroxy-2-(7-hydroxy-2,2-dimethyl-2H-chromen-5-yl)-1-benzofuran-6-yl]oxy}oxane-2-carboxylic acid (predicted data)
2-(7-hydroxy-2,2-dimethyl-2H-chromen-5-yl)-1-benzofuran-5,6-diol = 6-{[5-(5,6-dihydroxy-1-benzofuran-2-yl)-2,2-dimethyl-2H-chromen-7-yl]oxy}-3,4,5-trihydroxyoxane-2-carboxylic acid (predicted data)
5-(6-hydroxy-1-benzofuran-2-yl)-2,2-dimethyl-2H-chromene-6,7-diol = 3,4,5-trihydroxy-6-{[7-hydroxy-5-(6-hydroxy-1-benzofuran-2-yl)-2,2-dimethyl-2H-chromen-6-yl]oxy}oxane-2-carboxylic acid (predicted data)
5-(6-hydroxy-1-benzofuran-2-yl)-2,2-dimethyl-2H-chromene-6,7-diol = 6-{[2-(6,7-dihydroxy-2,2-dimethyl-2H-chromen-5-yl)-1-benzofuran-6-yl]oxy}-3,4,5-trihydroxyoxane-2-carboxylic acid (predicted data)
5-(6-hydroxy-1-benzofuran-2-yl)-2,2-dimethyl-2H-chromene-6,7-diol = 3,4,5-trihydroxy-6-{[6-hydroxy-5-(6-hydroxy-1-benzofuran-2-yl)-2,2-dimethyl-2H-chromen-7-yl]oxy}oxane-2-carboxylic acid (predicted data)
2-(7-hydroxy-2,2-dimethyl-2H-chromen-5-yl)-1-benzofuran-6,7-diol = 3,4,5-trihydroxy-6-{[6-hydroxy-2-(7-hydroxy-2,2-dimethyl-2H-chromen-5-yl)-1-benzofuran-7-yl]oxy}oxane-2-carboxylic acid (predicted data)
2-(7-hydroxy-2,2-dimethyl-2H-chromen-5-yl)-1-benzofuran-6,7-diol = 3,4,5-trihydroxy-6-{[7-hydroxy-2-(7-hydroxy-2,2-dimethyl-2H-chromen-5-yl)-1-benzofuran-6-yl]oxy}oxane-2-carboxylic acid (predicted data)
2-(7-hydroxy-2,2-dimethyl-2H-chromen-5-yl)-1-benzofuran-6,7-diol = 6-{[5-(6,7-dihydroxy-1-benzofuran-2-yl)-2,2-dimethyl-2H-chromen-7-yl]oxy}-3,4,5-trihydroxyoxane-2-carboxylic acid (predicted data)
2-(7-hydroxy-2,2-dimethyl-2H-chromen-5-yl)-1-benzofuran-4,6-diol = 3,4,5-trihydroxy-6-{[6-hydroxy-2-(7-hydroxy-2,2-dimethyl-2H-chromen-5-yl)-1-benzofuran-4-yl]oxy}oxane-2-carboxylic acid (predicted data)
2-(7-hydroxy-2,2-dimethyl-2H-chromen-5-yl)-1-benzofuran-4,6-diol = 3,4,5-trihydroxy-6-{[4-hydroxy-2-(7-hydroxy-2,2-dimethyl-2H-chromen-5-yl)-1-benzofuran-6-yl]oxy}oxane-2-carboxylic acid (predicted data)
2-(7-hydroxy-2,2-dimethyl-2H-chromen-5-yl)-1-benzofuran-4,6-diol = 6-{[5-(4,6-dihydroxy-1-benzofuran-2-yl)-2,2-dimethyl-2H-chromen-7-yl]oxy}-3,4,5-trihydroxyoxane-2-carboxylic acid (predicted data)
5-(6-hydroxy-1-benzofuran-2-yl)-2-(hydroxymethyl)-2-methyl-2H-chromen-7-ol = 3,4,5-trihydroxy-6-({2-[7-hydroxy-2-(hydroxymethyl)-2-methyl-2H-chromen-5-yl]-1-benzofuran-6-yl}oxy)oxane-2-carboxylic acid (predicted data)
5-(6-hydroxy-1-benzofuran-2-yl)-2-(hydroxymethyl)-2-methyl-2H-chromen-7-ol = 3,4,5-trihydroxy-6-{[5-(6-hydroxy-1-benzofuran-2-yl)-2-(hydroxymethyl)-2-methyl-2H-chromen-7-yl]oxy}oxane-2-carboxylic acid (predicted data)
Moracin G = 3,4,5-trihydroxy-6-(3-hydroxy-5-{12-methyl-3,10-dioxatricyclo[7.5.0.0²,⁶]tetradeca-1(9),2(6),4,7,12-pentaen-4-yl}phenoxy)oxane-2-carboxylic acid (predicted data)
Moracin H = 3,4,5-trihydroxy-6-(3-hydroxy-5-{7-methoxy-12-methyl-3,10-dioxatricyclo[7.5.0.0²,⁶]tetradeca-1(9),2(6),4,7,12-pentaen-4-yl}phenoxy)oxane-2-carboxylic acid (predicted data)
3-methyl-5-(prop-1-en-1-yl)-2-(3,4,5-trimethoxyphenyl)-2,3-dihydro-1-benzofuran-7-ol = 3,4,5-trihydroxy-6-{[3-methyl-5-(prop-1-en-1-yl)-2-(3,4,5-trimethoxyphenyl)-2,3-dihydro-1-benzofuran-7-yl]oxy}oxane-2-carboxylic acid (predicted data)
3,5-Dihydroxy-6,7-methylenedioxyflavanone = 3,4,5-trihydroxy-6-({12-hydroxy-13-oxo-11-phenyl-4,6,10-trioxatricyclo[7.4.0.0³,⁷]trideca-1,3(7),8-trien-2-yl}oxy)oxane-2-carboxylic acid (predicted data)
Isosilychristin = 6-({3,7-dihydroxy-2-[7-hydroxy-2-(4-hydroxy-3-methoxyphenyl)-3-(hydroxymethyl)-2,3-dihydro-1-benzofuran-4-yl]-4-oxo-3,4-dihydro-2H-1-benzopyran-5-yl}oxy)-3,4,5-trihydroxyoxane-2-carboxylic acid (predicted data)
Isosilychristin = 6-({3,5-dihydroxy-2-[7-hydroxy-2-(4-hydroxy-3-methoxyphenyl)-3-(hydroxymethyl)-2,3-dihydro-1-benzofuran-4-yl]-4-oxo-3,4-dihydro-2H-1-benzopyran-7-yl}oxy)-3,4,5-trihydroxyoxane-2-carboxylic acid (predicted data)
Isosilychristin = 3,4,5-trihydroxy-6-{[2-(4-hydroxy-3-methoxyphenyl)-3-(hydroxymethyl)-4-(3,5,7-trihydroxy-4-oxo-3,4-dihydro-2H-1-benzopyran-2-yl)-2,3-dihydro-1-benzofuran-7-yl]oxy}oxane-2-carboxylic acid (predicted data)
Isosilychristin = 3,4,5-trihydroxy-6-{4-[7-hydroxy-3-(hydroxymethyl)-4-(3,5,7-trihydroxy-4-oxo-3,4-dihydro-2H-1-benzopyran-2-yl)-2,3-dihydro-1-benzofuran-2-yl]-2-methoxyphenoxy}oxane-2-carboxylic acid (predicted data)
Silyhermin = 3,4,5-trihydroxy-6-({5-hydroxy-2-[7-hydroxy-2-(4-hydroxy-3-methoxyphenyl)-3-(hydroxymethyl)-2,3-dihydro-1-benzofuran-5-yl]-4-oxo-3,4-dihydro-2H-1-benzopyran-7-yl}oxy)oxane-2-carboxylic acid (predicted data)
Silyhermin = 3,4,5-trihydroxy-6-({7-hydroxy-2-[7-hydroxy-2-(4-hydroxy-3-methoxyphenyl)-3-(hydroxymethyl)-2,3-dihydro-1-benzofuran-5-yl]-4-oxo-3,4-dihydro-2H-1-benzopyran-5-yl}oxy)oxane-2-carboxylic acid (predicted data)
Silyhermin = 6-{[5-(5,7-dihydroxy-4-oxo-3,4-dihydro-2H-1-benzopyran-2-yl)-2-(4-hydroxy-3-methoxyphenyl)-3-(hydroxymethyl)-2,3-dihydro-1-benzofuran-7-yl]oxy}-3,4,5-trihydroxyoxane-2-carboxylic acid (predicted data)
Silyhermin = 6-{4-[5-(5,7-dihydroxy-4-oxo-3,4-dihydro-2H-1-benzopyran-2-yl)-7-hydroxy-3-(hydroxymethyl)-2,3-dihydro-1-benzofuran-2-yl]-2-methoxyphenoxy}-3,4,5-trihydroxyoxane-2-carboxylic acid (predicted data)
4-hydroxy-7-methyl-5H-furo[2,3-g]isochromen-5-one = 3,4,5-trihydroxy-6-({7-methyl-5-oxo-5H-furo[2,3-g]isochromen-4-yl}oxy)oxane-2-carboxylic acid (predicted data)
Coriandrone C = 3,4,5-trihydroxy-6-({4-methoxy-5-oxo-5H-furo[2,3-g]isochromen-7-yl}methoxy)oxane-2-carboxylic acid (predicted data)
4-[(E)-2-(3,5-dihydroxyphenyl)ethenyl]-2-[(1E)-3-methylbuta-1,3-dien-1-yl]benzene-1,3-diol = 6-{6-[(E)-2-(3,5-dihydroxyphenyl)ethenyl]-3-hydroxy-2-[(1E)-3-methylbuta-1,3-dien-1-yl]phenoxy}-3,4,5-trihydroxyoxane-2-carboxylic acid (predicted data)
4-[(E)-2-(3,5-dihydroxyphenyl)ethenyl]-2-[(1E)-3-methylbuta-1,3-dien-1-yl]benzene-1,3-diol = 6-{3-[(E)-2-{2,4-dihydroxy-3-[(1E)-3-methylbuta-1,3-dien-1-yl]phenyl}ethenyl]-5-hydroxyphenoxy}-3,4,5-trihydroxyoxane-2-carboxylic acid (predicted data)
4-[(E)-2-(3,5-dihydroxyphenyl)ethenyl]-2-[(1E)-3-methylbuta-1,3-dien-1-yl]benzene-1,3-diol = 6-{4-[(E)-2-(3,5-dihydroxyphenyl)ethenyl]-3-hydroxy-2-[(1E)-3-methylbuta-1,3-dien-1-yl]phenoxy}-3,4,5-trihydroxyoxane-2-carboxylic acid (predicted data)
6-[(E)-2-{4-hydroxy-3-[(1E)-3-methylbuta-1,3-dien-1-yl]phenyl}ethenyl]benzene-1,2,4-triol = 6-{2,4-dihydroxy-6-[(E)-2-{4-hydroxy-3-[(1E)-3-methylbuta-1,3-dien-1-yl]phenyl}ethenyl]phenoxy}-3,4,5-trihydroxyoxane-2-carboxylic acid (predicted data)
6-[(E)-2-{4-hydroxy-3-[(1E)-3-methylbuta-1,3-dien-1-yl]phenyl}ethenyl]benzene-1,2,4-triol = 6-{2,5-dihydroxy-3-[(E)-2-{4-hydroxy-3-[(1E)-3-methylbuta-1,3-dien-1-yl]phenyl}ethenyl]phenoxy}-3,4,5-trihydroxyoxane-2-carboxylic acid (predicted data)
6-[(E)-2-{4-hydroxy-3-[(1E)-3-methylbuta-1,3-dien-1-yl]phenyl}ethenyl]benzene-1,2,4-triol = 6-{3,4-dihydroxy-5-[(E)-2-{4-hydroxy-3-[(1E)-3-methylbuta-1,3-dien-1-yl]phenyl}ethenyl]phenoxy}-3,4,5-trihydroxyoxane-2-carboxylic acid (predicted data)
6-[(E)-2-{4-hydroxy-3-[(1E)-3-methylbuta-1,3-dien-1-yl]phenyl}ethenyl]benzene-1,2,4-triol = 3,4,5-trihydroxy-6-{2-[(1E)-3-methylbuta-1,3-dien-1-yl]-4-[(E)-2-(2,3,5-trihydroxyphenyl)ethenyl]phenoxy}oxane-2-carboxylic acid (predicted data)
5-[(E)-2-{4-hydroxy-3-[(1E)-3-methylbuta-1,3-dien-1-yl]phenyl}ethenyl]benzene-1,2,3-triol = 6-{2,6-dihydroxy-4-[(E)-2-{4-hydroxy-3-[(1E)-3-methylbuta-1,3-dien-1-yl]phenyl}ethenyl]phenoxy}-3,4,5-trihydroxyoxane-2-carboxylic acid (predicted data)
5-[(E)-2-{4-hydroxy-3-[(1E)-3-methylbuta-1,3-dien-1-yl]phenyl}ethenyl]benzene-1,2,3-triol = 6-{2,3-dihydroxy-5-[(E)-2-{4-hydroxy-3-[(1E)-3-methylbuta-1,3-dien-1-yl]phenyl}ethenyl]phenoxy}-3,4,5-trihydroxyoxane-2-carboxylic acid (predicted data)
5-[(E)-2-{4-hydroxy-3-[(1E)-3-methylbuta-1,3-dien-1-yl]phenyl}ethenyl]benzene-1,2,3-triol = 3,4,5-trihydroxy-6-{2-[(1E)-3-methylbuta-1,3-dien-1-yl]-4-[(E)-2-(3,4,5-trihydroxyphenyl)ethenyl]phenoxy}oxane-2-carboxylic acid (predicted data)
4-[(E)-2-(3,5-dihydroxyphenyl)ethenyl]-6-[(1E)-3-methylbuta-1,3-dien-1-yl]benzene-1,3-diol = 6-{2-[(E)-2-(3,5-dihydroxyphenyl)ethenyl]-5-hydroxy-4-[(1E)-3-methylbuta-1,3-dien-1-yl]phenoxy}-3,4,5-trihydroxyoxane-2-carboxylic acid (predicted data)
4-[(E)-2-(3,5-dihydroxyphenyl)ethenyl]-6-[(1E)-3-methylbuta-1,3-dien-1-yl]benzene-1,3-diol = 6-{3-[(E)-2-{2,4-dihydroxy-5-[(1E)-3-methylbuta-1,3-dien-1-yl]phenyl}ethenyl]-5-hydroxyphenoxy}-3,4,5-trihydroxyoxane-2-carboxylic acid (predicted data)
4-[(E)-2-(3,5-dihydroxyphenyl)ethenyl]-6-[(1E)-3-methylbuta-1,3-dien-1-yl]benzene-1,3-diol = 6-{4-[(E)-2-(3,5-dihydroxyphenyl)ethenyl]-5-hydroxy-2-[(1E)-3-methylbuta-1,3-dien-1-yl]phenoxy}-3,4,5-trihydroxyoxane-2-carboxylic acid (predicted data)
5-[(E)-2-(3,5-dihydroxyphenyl)ethenyl]-3-[(1E)-3-methylbuta-1,3-dien-1-yl]benzene-1,2-diol = 6-{5-[(E)-2-(3,5-dihydroxyphenyl)ethenyl]-2-hydroxy-3-[(1E)-3-methylbuta-1,3-dien-1-yl]phenoxy}-3,4,5-trihydroxyoxane-2-carboxylic acid (predicted data)
5-[(E)-2-(3,5-dihydroxyphenyl)ethenyl]-3-[(1E)-3-methylbuta-1,3-dien-1-yl]benzene-1,2-diol = 6-{3-[(E)-2-{3,4-dihydroxy-5-[(1E)-3-methylbuta-1,3-dien-1-yl]phenyl}ethenyl]-5-hydroxyphenoxy}-3,4,5-trihydroxyoxane-2-carboxylic acid (predicted data)
5-[(E)-2-(3,5-dihydroxyphenyl)ethenyl]-3-[(1E)-3-methylbuta-1,3-dien-1-yl]benzene-1,2-diol = 6-{4-[(E)-2-(3,5-dihydroxyphenyl)ethenyl]-2-hydroxy-6-[(1E)-3-methylbuta-1,3-dien-1-yl]phenoxy}-3,4,5-trihydroxyoxane-2-carboxylic acid (predicted data)
5-(3-{4-hydroxy-3-[(1E)-3-methylbuta-1,3-dien-1-yl]phenyl}oxiran-2-yl)benzene-1,3-diol = 3,4,5-trihydroxy-6-[3-hydroxy-5-(3-{4-hydroxy-3-[(1E)-3-methylbuta-1,3-dien-1-yl]phenyl}oxiran-2-yl)phenoxy]oxane-2-carboxylic acid (predicted data)
5-(3-{4-hydroxy-3-[(1E)-3-methylbuta-1,3-dien-1-yl]phenyl}oxiran-2-yl)benzene-1,3-diol = 6-{4-[3-(3,5-dihydroxyphenyl)oxiran-2-yl]-2-[(1E)-3-methylbuta-1,3-dien-1-yl]phenoxy}-3,4,5-trihydroxyoxane-2-carboxylic acid (predicted data)
5-[(E)-2-{4-hydroxy-3-[3-(prop-1-en-2-yl)oxiran-2-yl]phenyl}ethenyl]benzene-1,3-diol = 3,4,5-trihydroxy-6-{3-hydroxy-5-[(E)-2-{4-hydroxy-3-[3-(prop-1-en-2-yl)oxiran-2-yl]phenyl}ethenyl]phenoxy}oxane-2-carboxylic acid (predicted data)
5-[(E)-2-{4-hydroxy-3-[3-(prop-1-en-2-yl)oxiran-2-yl]phenyl}ethenyl]benzene-1,3-diol = 6-{4-[(E)-2-(3,5-dihydroxyphenyl)ethenyl]-2-[3-(prop-1-en-2-yl)oxiran-2-yl]phenoxy}-3,4,5-trihydroxyoxane-2-carboxylic acid (predicted data)
5-[(E)-2-{4-hydroxy-3-[2-(2-methyloxiran-2-yl)ethenyl]phenyl}ethenyl]benzene-1,3-diol = 3,4,5-trihydroxy-6-{3-hydroxy-5-[(E)-2-{4-hydroxy-3-[2-(2-methyloxiran-2-yl)ethenyl]phenyl}ethenyl]phenoxy}oxane-2-carboxylic acid (predicted data)
5-[(E)-2-{4-hydroxy-3-[2-(2-methyloxiran-2-yl)ethenyl]phenyl}ethenyl]benzene-1,3-diol = 6-{4-[(E)-2-(3,5-dihydroxyphenyl)ethenyl]-2-[2-(2-methyloxiran-2-yl)ethenyl]phenoxy}-3,4,5-trihydroxyoxane-2-carboxylic acid (predicted data)
Mollicellin C = 6-{[15-formyl-7-hydroxy-6-methoxy-4,12-dimethyl-5-(3-methylbut-2-enoyl)-10-oxo-2,9-dioxatricyclo[9.4.0.0³,⁸]pentadeca-1(11),3(8),4,6,12,14-hexaen-14-yl]oxy}-3,4,5-trihydroxyoxane-2-carboxylic acid (predicted data)
Mollicellin C = 6-{[15-formyl-14-hydroxy-6-methoxy-4,12-dimethyl-5-(3-methylbut-2-enoyl)-10-oxo-2,9-dioxatricyclo[9.4.0.0³,⁸]pentadeca-1(11),3(8),4,6,12,14-hexaen-7-yl]oxy}-3,4,5-trihydroxyoxane-2-carboxylic acid (predicted data)
Mollicellin D = 6-{[13-chloro-14-hydroxy-15-(hydroxymethyl)-7,12-dimethyl-6-(3-methylbut-2-en-1-yl)-10-oxo-2,9-dioxatricyclo[9.4.0.0³,⁸]pentadeca-1(11),3(8),4,6,12,14-hexaen-5-yl]oxy}-3,4,5-trihydroxyoxane-2-carboxylic acid (predicted data)
Mollicellin D = 6-{[13-chloro-5-hydroxy-15-(hydroxymethyl)-7,12-dimethyl-6-(3-methylbut-2-en-1-yl)-10-oxo-2,9-dioxatricyclo[9.4.0.0³,⁸]pentadeca-1(15),3(8),4,6,11,13-hexaen-14-yl]oxy}-3,4,5-trihydroxyoxane-2-carboxylic acid (predicted data)
Mollicellin H = 6-{[15-formyl-14-hydroxy-7,12-dimethyl-6-(3-methylbut-2-en-1-yl)-10-oxo-2,9-dioxatricyclo[9.4.0.0³,⁸]pentadeca-1(11),3(8),4,6,12,14-hexaen-5-yl]oxy}-3,4,5-trihydroxyoxane-2-carboxylic acid (predicted data)
Mollicellin H = 6-{[15-formyl-5-hydroxy-7,12-dimethyl-6-(3-methylbut-2-en-1-yl)-10-oxo-2,9-dioxatricyclo[9.4.0.0³,⁸]pentadeca-1(11),3(8),4,6,12,14-hexaen-14-yl]oxy}-3,4,5-trihydroxyoxane-2-carboxylic acid (predicted data)
C.I. Acid Green 50 = 3-[(6-carboxy-3,4,5-trihydroxyoxan-2-yl)oxy]-4-{[4-(dimethylamino)phenyl][4-(dimethyliminiumyl)cyclohexa-2,5-dien-1-ylidene]methyl}-7-sulfonaphthalene-2-sulfonate (predicted data)
3,5,7-trihydroxy-2-(4-methoxyphenyl)-8-(3-methylbut-2-en-1-yl)-4H-chromen-4-one = 6-{[3,7-dihydroxy-2-(4-methoxyphenyl)-8-(3-methylbut-2-en-1-yl)-4-oxo-4H-chromen-5-yl]oxy}-3,4,5-trihydroxyoxane-2-carboxylic acid (predicted data)
3,5,7-trihydroxy-2-(4-methoxyphenyl)-8-(3-methylbut-2-en-1-yl)-4H-chromen-4-one = 6-{[3,5-dihydroxy-2-(4-methoxyphenyl)-8-(3-methylbut-2-en-1-yl)-4-oxo-4H-chromen-7-yl]oxy}-3,4,5-trihydroxyoxane-2-carboxylic acid (predicted data)
3,5,7-trihydroxy-2-(4-methoxyphenyl)-8-(3-methylbut-2-en-1-yl)-4H-chromen-4-one = 6-{[5,7-dihydroxy-2-(4-methoxyphenyl)-8-(3-methylbut-2-en-1-yl)-4-oxo-4H-chromen-3-yl]oxy}-3,4,5-trihydroxyoxane-2-carboxylic acid (predicted data)
3-(4-methoxyphenyl)-1-[2,4,6-trihydroxy-3-(3-methylbut-2-en-1-yl)phenyl]propane-1,2-dione = 6-{3,5-dihydroxy-2-[3-(4-methoxyphenyl)-2-oxopropanoyl]-4-(3-methylbut-2-en-1-yl)phenoxy}-3,4,5-trihydroxyoxane-2-carboxylic acid (predicted data)
3-(4-methoxyphenyl)-1-[2,4,6-trihydroxy-3-(3-methylbut-2-en-1-yl)phenyl]propane-1,2-dione = 6-{3,5-dihydroxy-4-[3-(4-methoxyphenyl)-2-oxopropanoyl]-2-(3-methylbut-2-en-1-yl)phenoxy}-3,4,5-trihydroxyoxane-2-carboxylic acid (predicted data)
3-(4-methoxyphenyl)-1-[2,4,6-trihydroxy-3-(3-methylbut-2-en-1-yl)phenyl]propane-1,2-dione = 6-{3,5-dihydroxy-2-[3-(4-methoxyphenyl)-2-oxopropanoyl]-6-(3-methylbut-2-en-1-yl)phenoxy}-3,4,5-trihydroxyoxane-2-carboxylic acid (predicted data)
Moschamindole = 3,4,5-trihydroxy-6-(4-{5-hydroxy-2-oxa-6,11-diazatetracyclo[7.5.2.0⁴,¹⁵.0¹²,¹⁶]hexadeca-1(15),5,9,12(16),13-pentaen-3-yl}-2-methoxyphenoxy)oxane-2-carboxylic acid (predicted data)
8-(2-aminoethyl)-2-(4-hydroxy-3-methoxyphenyl)-1H,2H,6H-furo[3,2-e]indole-1-carboxylic acid = 8-(2-aminoethyl)-2-{4-[(6-carboxy-3,4,5-trihydroxyoxan-2-yl)oxy]-3-methoxyphenyl}-1H,2H,6H-furo[3,2-e]indole-1-carboxylic acid (predicted data)
8-(2-aminoethyl)-2-(4-hydroxy-3-methoxyphenyl)-1H,2H,6H-furo[3,2-e]indole-1-carboxylic acid = 6-[8-(2-aminoethyl)-2-(4-hydroxy-3-methoxyphenyl)-1H,2H,6H-furo[3,2-e]indole-1-carbonyloxy]-3,4,5-trihydroxyoxane-2-carboxylic acid (predicted data)
8-(2-aminoethyl)-2-(3,4-dihydroxyphenyl)-1H,2H,6H-furo[3,2-e]indole-1-carboxylic acid = 8-(2-aminoethyl)-2-{4-[(6-carboxy-3,4,5-trihydroxyoxan-2-yl)oxy]-3-hydroxyphenyl}-1H,2H,6H-furo[3,2-e]indole-1-carboxylic acid (predicted data)
8-(2-aminoethyl)-2-(3,4-dihydroxyphenyl)-1H,2H,6H-furo[3,2-e]indole-1-carboxylic acid = 8-(2-aminoethyl)-2-{3-[(6-carboxy-3,4,5-trihydroxyoxan-2-yl)oxy]-4-hydroxyphenyl}-1H,2H,6H-furo[3,2-e]indole-1-carboxylic acid (predicted data)
8-(2-aminoethyl)-2-(3,4-dihydroxyphenyl)-1H,2H,6H-furo[3,2-e]indole-1-carboxylic acid = 6-[8-(2-aminoethyl)-2-(3,4-dihydroxyphenyl)-1H,2H,6H-furo[3,2-e]indole-1-carbonyloxy]-3,4,5-trihydroxyoxane-2-carboxylic acid (predicted data)
N-[2-hydroxy-2-(4-methoxyphenyl)ethyl]-3-phenylpropanimidic acid = 3,4,5-trihydroxy-6-{2-[(1-hydroxy-3-phenylpropylidene)amino]-1-(4-methoxyphenyl)ethoxy}oxane-2-carboxylic acid (predicted data)
(2E)-N-[2-hydroxy-2-(4-methoxyphenyl)ethyl]-3-(2-hydroxyphenyl)prop-2-enimidic acid = 3,4,5-trihydroxy-6-{2-[(1E)-2-{[2-hydroxy-2-(4-methoxyphenyl)ethyl]-C-hydroxycarbonimidoyl}eth-1-en-1-yl]phenoxy}oxane-2-carboxylic acid (predicted data)
(2Z)-2-hydroxy-N-[2-hydroxy-2-(4-methoxyphenyl)ethyl]-3-phenylprop-2-enimidic acid = 6-(2-{[(2Z)-1,2-dihydroxy-3-phenylprop-2-en-1-ylidene]amino}-1-(4-methoxyphenyl)ethoxy)-3,4,5-trihydroxyoxane-2-carboxylic acid (predicted data)
(2E)-N-[2-hydroxy-2-(4-hydroxyphenyl)ethyl]-3-phenylprop-2-enimidic acid = 3,4,5-trihydroxy-6-[4-(1-hydroxy-2-{[(2E)-1-hydroxy-3-phenylprop-2-en-1-ylidene]amino}ethyl)phenoxy]oxane-2-carboxylic acid (predicted data)
(2E)-N-[2-hydroxy-2-(4-methoxyphenyl)ethyl]-3-(4-hydroxyphenyl)prop-2-enimidic acid = 3,4,5-trihydroxy-6-{4-[(1E)-2-{[2-hydroxy-2-(4-methoxyphenyl)ethyl]-C-hydroxycarbonimidoyl}eth-1-en-1-yl]phenoxy}oxane-2-carboxylic acid (predicted data)
(2E)-N-[2-hydroxy-2-(4-methoxyphenyl)ethyl]-3-(3-hydroxyphenyl)prop-2-enimidic acid = 3,4,5-trihydroxy-6-{3-[(1E)-2-{[2-hydroxy-2-(4-methoxyphenyl)ethyl]-C-hydroxycarbonimidoyl}eth-1-en-1-yl]phenoxy}oxane-2-carboxylic acid (predicted data)
N-[2-hydroxy-2-(4-methoxyphenyl)ethyl]-3-phenyloxirane-2-carboximidic acid = 3,4,5-trihydroxy-6-(2-{[hydroxy(3-phenyloxiran-2-yl)methylidene]amino}-1-(4-methoxyphenyl)ethoxy)oxane-2-carboxylic acid (predicted data)
N-[2-hydroxy-2-(4-methoxyphenyl)ethyl]-3-(2-hydroxyphenyl)propanimidic acid = 3,4,5-trihydroxy-6-[2-(2-{[2-hydroxy-2-(4-methoxyphenyl)ethyl]-C-hydroxycarbonimidoyl}ethyl)phenoxy]oxane-2-carboxylic acid (predicted data)
3-hydroxy-N-[2-hydroxy-2-(4-methoxyphenyl)ethyl]-3-phenylpropanimidic acid = 3,4,5-trihydroxy-6-(2-{[2-hydroxy-2-(4-methoxyphenyl)ethyl]-C-hydroxycarbonimidoyl}-1-phenylethoxy)oxane-2-carboxylic acid (predicted data)
3-hydroxy-N-[2-hydroxy-2-(4-methoxyphenyl)ethyl]-3-phenylpropanimidic acid = 6-{2-[(1,3-dihydroxy-3-phenylpropylidene)amino]-1-(4-methoxyphenyl)ethoxy}-3,4,5-trihydroxyoxane-2-carboxylic acid (predicted data)
N-[2-hydroxy-2-(4-hydroxyphenyl)ethyl]-3-phenylpropanimidic acid = 3,4,5-trihydroxy-6-(4-{1-hydroxy-2-[(1-hydroxy-3-phenylpropylidene)amino]ethyl}phenoxy)oxane-2-carboxylic acid (predicted data)
N-[2-hydroxy-2-(4-methoxyphenyl)ethyl]-3-(3-hydroxyphenyl)propanimidic acid = 3,4,5-trihydroxy-6-[3-(2-{[2-hydroxy-2-(4-methoxyphenyl)ethyl]-C-hydroxycarbonimidoyl}ethyl)phenoxy]oxane-2-carboxylic acid (predicted data)
N-[2-hydroxy-2-(4-methoxyphenyl)ethyl]-3-(4-hydroxyphenyl)propanimidic acid = 3,4,5-trihydroxy-6-[4-(2-{[2-hydroxy-2-(4-methoxyphenyl)ethyl]-C-hydroxycarbonimidoyl}ethyl)phenoxy]oxane-2-carboxylic acid (predicted data)
2-hydroxy-N-[2-hydroxy-2-(4-methoxyphenyl)ethyl]-3-phenylpropanimidic acid = 3,4,5-trihydroxy-6-(1-{[2-hydroxy-2-(4-methoxyphenyl)ethyl]-C-hydroxycarbonimidoyl}-2-phenylethoxy)oxane-2-carboxylic acid (predicted data)
2-hydroxy-N-[2-hydroxy-2-(4-methoxyphenyl)ethyl]-3-phenylpropanimidic acid = 6-{2-[(1,2-dihydroxy-3-phenylpropylidene)amino]-1-(4-methoxyphenyl)ethoxy}-3,4,5-trihydroxyoxane-2-carboxylic acid (predicted data)
N-[2-hydroxy-2-(1-hydroxy-4-oxocyclohexa-2,5-dien-1-yl)ethyl]-3-phenylpropanimidic acid = 3,4,5-trihydroxy-6-[(1-{1-hydroxy-2-[(1-hydroxy-3-phenylpropylidene)amino]ethyl}-4-oxocyclohexa-2,5-dien-1-yl)oxy]oxane-2-carboxylic acid (predicted data)
N-[2-hydroxy-2-(1-hydroxy-4-oxocyclohexa-2,5-dien-1-yl)ethyl]-3-phenylpropanimidic acid = 3,4,5-trihydroxy-6-{2-[(1-hydroxy-3-phenylpropylidene)amino]-1-(1-hydroxy-4-oxocyclohexa-2,5-dien-1-yl)ethoxy}oxane-2-carboxylic acid (predicted data)
N-(4-aminobutyl)-3-(4-hydroxyphenyl)prop-2-enimidic acid = 6-{4-[(1E)-2-[(4-aminobutyl)-C-hydroxycarbonimidoyl]eth-1-en-1-yl]phenoxy}-3,4,5-trihydroxyoxane-2-carboxylic acid (predicted data)
N-(4-aminobutyl)-3-(4-hydroxyphenyl)propanimidic acid = 6-(4-{2-[(4-aminobutyl)-C-hydroxycarbonimidoyl]ethyl}phenoxy)-3,4,5-trihydroxyoxane-2-carboxylic acid (predicted data)
4-Coumaroyl-2-hydroxyputrescine = 6-{4-[(1E)-2-[(4-amino-2-hydroxybutyl)-C-hydroxycarbonimidoyl]eth-1-en-1-yl]phenoxy}-3,4,5-trihydroxyoxane-2-carboxylic acid (predicted data)
(2E)-N-(4-amino-3-hydroxybutyl)-3-(4-hydroxyphenyl)prop-2-enimidic acid = 6-{4-[(1E)-2-[(4-amino-3-hydroxybutyl)-C-hydroxycarbonimidoyl]eth-1-en-1-yl]phenoxy}-3,4,5-trihydroxyoxane-2-carboxylic acid (predicted data)
(2Z)-N-(4-aminobutyl)-2-hydroxy-3-(4-hydroxyphenyl)prop-2-enimidic acid = 6-{4-[(1Z)-2-[(4-aminobutyl)-C-hydroxycarbonimidoyl]-2-hydroxyeth-1-en-1-yl]phenoxy}-3,4,5-trihydroxyoxane-2-carboxylic acid (predicted data)
(2E)-N-(4-aminobutyl)-3-(2,4-dihydroxyphenyl)prop-2-enimidic acid = 6-{2-[(1E)-2-[(4-aminobutyl)-C-hydroxycarbonimidoyl]eth-1-en-1-yl]-5-hydroxyphenoxy}-3,4,5-trihydroxyoxane-2-carboxylic acid (predicted data)
(2E)-N-(4-aminobutyl)-3-(2,4-dihydroxyphenyl)prop-2-enimidic acid = 6-{4-[(1E)-2-[(4-aminobutyl)-C-hydroxycarbonimidoyl]eth-1-en-1-yl]-3-hydroxyphenoxy}-3,4,5-trihydroxyoxane-2-carboxylic acid (predicted data)
(2E)-N-(4-aminobutyl)-3-(3,4-dihydroxyphenyl)prop-2-enimidic acid = 6-{5-[(1E)-2-[(4-aminobutyl)-C-hydroxycarbonimidoyl]eth-1-en-1-yl]-2-hydroxyphenoxy}-3,4,5-trihydroxyoxane-2-carboxylic acid (predicted data)
(2E)-N-(4-aminobutyl)-3-(3,4-dihydroxyphenyl)prop-2-enimidic acid = 6-{4-[(1E)-2-[(4-aminobutyl)-C-hydroxycarbonimidoyl]eth-1-en-1-yl]-2-hydroxyphenoxy}-3,4,5-trihydroxyoxane-2-carboxylic acid (predicted data)
N-(4-aminobutyl)-3-(4-hydroxyphenyl)oxirane-2-carboximidic acid = 6-(4-{3-[(4-aminobutyl)-C-hydroxycarbonimidoyl]oxiran-2-yl}phenoxy)-3,4,5-trihydroxyoxane-2-carboxylic acid (predicted data)
N-(4-amino-2-hydroxybutyl)-3-(4-hydroxyphenyl)propanimidic acid = 6-(4-{2-[(4-amino-2-hydroxybutyl)-C-hydroxycarbonimidoyl]ethyl}phenoxy)-3,4,5-trihydroxyoxane-2-carboxylic acid (predicted data)
N-(4-amino-3-hydroxybutyl)-3-(4-hydroxyphenyl)propanimidic acid = 6-(4-{2-[(4-amino-3-hydroxybutyl)-C-hydroxycarbonimidoyl]ethyl}phenoxy)-3,4,5-trihydroxyoxane-2-carboxylic acid (predicted data)
N-(4-aminobutyl)-3-hydroxy-3-(4-hydroxyphenyl)propanimidic acid = 6-(4-{2-[(4-aminobutyl)-C-hydroxycarbonimidoyl]-1-hydroxyethyl}phenoxy)-3,4,5-trihydroxyoxane-2-carboxylic acid (predicted data)
N-(4-aminobutyl)-3-(3,4-dihydroxyphenyl)propanimidic acid = 6-(5-{2-[(4-aminobutyl)-C-hydroxycarbonimidoyl]ethyl}-2-hydroxyphenoxy)-3,4,5-trihydroxyoxane-2-carboxylic acid (predicted data)
N-(4-aminobutyl)-3-(3,4-dihydroxyphenyl)propanimidic acid = 6-(4-{2-[(4-aminobutyl)-C-hydroxycarbonimidoyl]ethyl}-2-hydroxyphenoxy)-3,4,5-trihydroxyoxane-2-carboxylic acid (predicted data)
N-(4-aminobutyl)-2-hydroxy-3-(4-hydroxyphenyl)propanimidic acid = 6-(4-{2-[(4-aminobutyl)-C-hydroxycarbonimidoyl]-2-hydroxyethyl}phenoxy)-3,4,5-trihydroxyoxane-2-carboxylic acid (predicted data)
(2E)-N-(4-amino-2-hydroxybutyl)-3-(3,4-dihydroxyphenyl)prop-2-enimidic acid = 6-{5-[(1E)-2-[(4-amino-2-hydroxybutyl)-C-hydroxycarbonimidoyl]eth-1-en-1-yl]-2-hydroxyphenoxy}-3,4,5-trihydroxyoxane-2-carboxylic acid (predicted data)
(2E)-N-(4-amino-2-hydroxybutyl)-3-(3,4-dihydroxyphenyl)prop-2-enimidic acid = 6-{4-[(1E)-2-[(4-amino-2-hydroxybutyl)-C-hydroxycarbonimidoyl]eth-1-en-1-yl]-2-hydroxyphenoxy}-3,4,5-trihydroxyoxane-2-carboxylic acid (predicted data)
(2E)-N-(4-amino-2,3-dihydroxybutyl)-3-(4-hydroxyphenyl)prop-2-enimidic acid = 6-{4-[(1E)-2-[(4-amino-2,3-dihydroxybutyl)-C-hydroxycarbonimidoyl]eth-1-en-1-yl]phenoxy}-3,4,5-trihydroxyoxane-2-carboxylic acid (predicted data)
(2E)-N-(4-amino-2-hydroxybutyl)-3-(2,4-dihydroxyphenyl)prop-2-enimidic acid = 6-{2-[(1E)-2-[(4-amino-2-hydroxybutyl)-C-hydroxycarbonimidoyl]eth-1-en-1-yl]-5-hydroxyphenoxy}-3,4,5-trihydroxyoxane-2-carboxylic acid (predicted data)
(2E)-N-(4-amino-2-hydroxybutyl)-3-(2,4-dihydroxyphenyl)prop-2-enimidic acid = 6-{4-[(1E)-2-[(4-amino-2-hydroxybutyl)-C-hydroxycarbonimidoyl]eth-1-en-1-yl]-3-hydroxyphenoxy}-3,4,5-trihydroxyoxane-2-carboxylic acid (predicted data)
N-(4-amino-2-hydroxybutyl)-3-(4-hydroxyphenyl)oxirane-2-carboximidic acid = 6-(4-{3-[(4-amino-2-hydroxybutyl)-C-hydroxycarbonimidoyl]oxiran-2-yl}phenoxy)-3,4,5-trihydroxyoxane-2-carboxylic acid (predicted data)
N-(4-amino-2-hydroxybutyl)-3-hydroxy-3-(4-hydroxyphenyl)propanimidic acid = 6-(4-{2-[(4-amino-2-hydroxybutyl)-C-hydroxycarbonimidoyl]-1-hydroxyethyl}phenoxy)-3,4,5-trihydroxyoxane-2-carboxylic acid (predicted data)
N-(4-amino-2-hydroxybutyl)-3-(3,4-dihydroxyphenyl)propanimidic acid = 6-(5-{2-[(4-amino-2-hydroxybutyl)-C-hydroxycarbonimidoyl]ethyl}-2-hydroxyphenoxy)-3,4,5-trihydroxyoxane-2-carboxylic acid (predicted data)
N-(4-amino-2-hydroxybutyl)-3-(3,4-dihydroxyphenyl)propanimidic acid = 6-(4-{2-[(4-amino-2-hydroxybutyl)-C-hydroxycarbonimidoyl]ethyl}-2-hydroxyphenoxy)-3,4,5-trihydroxyoxane-2-carboxylic acid (predicted data)
N-(4-amino-2-hydroxybutyl)-2-hydroxy-3-(4-hydroxyphenyl)propanimidic acid = 6-(4-{2-[(4-amino-2-hydroxybutyl)-C-hydroxycarbonimidoyl]-2-hydroxyethyl}phenoxy)-3,4,5-trihydroxyoxane-2-carboxylic acid (predicted data)
N-(4-aminobutyl)-3-(4-hydroxy-3-methoxyphenyl)prop-2-enimidic acid = 6-(4-{2-[(4-aminobutyl)-C-hydroxycarbonimidoyl]eth-1-en-1-yl}-2-methoxyphenoxy)-3,4,5-trihydroxyoxane-2-carboxylic acid (predicted data)
N-(4-aminobutyl)-3-(4-hydroxy-3-methoxyphenyl)propanimidic acid = 6-(4-{2-[(4-aminobutyl)-C-hydroxycarbonimidoyl]ethyl}-2-methoxyphenoxy)-3,4,5-trihydroxyoxane-2-carboxylic acid (predicted data)
N-(4-amino-3-hydroxybutyl)-3-(4-hydroxy-3-methoxyphenyl)prop-2-enimidic acid = 6-(4-{2-[(4-amino-3-hydroxybutyl)-C-hydroxycarbonimidoyl]eth-1-en-1-yl}-2-methoxyphenoxy)-3,4,5-trihydroxyoxane-2-carboxylic acid (predicted data)
N-(4-amino-2-hydroxybutyl)-3-(4-hydroxy-3-methoxyphenyl)prop-2-enimidic acid = 6-(4-{2-[(4-amino-2-hydroxybutyl)-C-hydroxycarbonimidoyl]eth-1-en-1-yl}-2-methoxyphenoxy)-3,4,5-trihydroxyoxane-2-carboxylic acid (predicted data)
N-(4-aminobutyl)-3-(4-hydroxy-3-methoxyphenyl)oxirane-2-carboximidic acid = 6-(4-{3-[(4-aminobutyl)-C-hydroxycarbonimidoyl]oxiran-2-yl}-2-methoxyphenoxy)-3,4,5-trihydroxyoxane-2-carboxylic acid (predicted data)
N-(4-aminobutyl)-3-(3,4-dihydroxyphenyl)prop-2-enimidic acid = 6-(4-{2-[(4-aminobutyl)-C-hydroxycarbonimidoyl]eth-1-en-1-yl}-2-hydroxyphenoxy)-3,4,5-trihydroxyoxane-2-carboxylic acid (predicted data)
N-(4-aminobutyl)-3-(3,4-dihydroxyphenyl)prop-2-enimidic acid = 6-(5-{2-[(4-aminobutyl)-C-hydroxycarbonimidoyl]eth-1-en-1-yl}-2-hydroxyphenoxy)-3,4,5-trihydroxyoxane-2-carboxylic acid (predicted data)
N-(4-aminobutyl)-3-(2,4-dihydroxy-3-methoxyphenyl)prop-2-enimidic acid = 6-(6-{2-[(4-aminobutyl)-C-hydroxycarbonimidoyl]eth-1-en-1-yl}-3-hydroxy-2-methoxyphenoxy)-3,4,5-trihydroxyoxane-2-carboxylic acid (predicted data)
N-(4-aminobutyl)-3-(2,4-dihydroxy-3-methoxyphenyl)prop-2-enimidic acid = 6-(4-{2-[(4-aminobutyl)-C-hydroxycarbonimidoyl]eth-1-en-1-yl}-3-hydroxy-2-methoxyphenoxy)-3,4,5-trihydroxyoxane-2-carboxylic acid (predicted data)
N-(4-aminobutyl)-3-(2,4-dihydroxy-5-methoxyphenyl)prop-2-enimidic acid = 6-(2-{2-[(4-aminobutyl)-C-hydroxycarbonimidoyl]eth-1-en-1-yl}-5-hydroxy-4-methoxyphenoxy)-3,4,5-trihydroxyoxane-2-carboxylic acid (predicted data)
N-(4-aminobutyl)-3-(2,4-dihydroxy-5-methoxyphenyl)prop-2-enimidic acid = 6-(4-{2-[(4-aminobutyl)-C-hydroxycarbonimidoyl]eth-1-en-1-yl}-5-hydroxy-2-methoxyphenoxy)-3,4,5-trihydroxyoxane-2-carboxylic acid (predicted data)
N-(4-aminobutyl)-3-(3,4-dihydroxy-5-methoxyphenyl)prop-2-enimidic acid = 6-(5-{2-[(4-aminobutyl)-C-hydroxycarbonimidoyl]eth-1-en-1-yl}-2-hydroxy-3-methoxyphenoxy)-3,4,5-trihydroxyoxane-2-carboxylic acid (predicted data)
N-(4-aminobutyl)-3-(3,4-dihydroxy-5-methoxyphenyl)prop-2-enimidic acid = 6-(4-{2-[(4-aminobutyl)-C-hydroxycarbonimidoyl]eth-1-en-1-yl}-2-hydroxy-6-methoxyphenoxy)-3,4,5-trihydroxyoxane-2-carboxylic acid (predicted data)
N-(4-amino-3-hydroxybutyl)-3-(4-hydroxy-3-methoxyphenyl)propanimidic acid = 6-(4-{2-[(4-amino-3-hydroxybutyl)-C-hydroxycarbonimidoyl]ethyl}-2-methoxyphenoxy)-3,4,5-trihydroxyoxane-2-carboxylic acid (predicted data)
N-(4-amino-2-hydroxybutyl)-3-(4-hydroxy-3-methoxyphenyl)propanimidic acid = 6-(4-{2-[(4-amino-2-hydroxybutyl)-C-hydroxycarbonimidoyl]ethyl}-2-methoxyphenoxy)-3,4,5-trihydroxyoxane-2-carboxylic acid (predicted data)
N-(4-aminobutyl)-3-hydroxy-3-(4-hydroxy-3-methoxyphenyl)propanimidic acid = 6-(4-{2-[(4-aminobutyl)-C-hydroxycarbonimidoyl]-1-hydroxyethyl}-2-methoxyphenoxy)-3,4,5-trihydroxyoxane-2-carboxylic acid (predicted data)